Fructose and mannose metabolism in Escherichia coli UMN026
Subsystem of EMBL GEMs Escherichia coli UMN026, a genome-scale metabolic model of Escherichia coli UMN026. It holds 3 reactions and 3 genes.
The model file names no subsystems; reactions are grouped by the subsystem or pathway that their identifiers have in BiGG, VMH, KEGG or MetaCyc, so a group may be only a fragment of its pathway.

- D-Fructose 1-phosphate ⇌ Dihydroxyacetone phosphate + D-Glyceraldehyde in the cytosol. D Fructose 1 phosphate D glyceraldehyde 3 phosphate lyase (EC 4.1.2.13), encoded by YP_002412520.1.
- H+ [extracellular space] + L-Rhamnose [extracellular space] → H+ [cytosol] + L-Rhamnose [cytosol]. L-rhamnose transport via proton symport, encoded by YP_002415051.1.
- NAD+ + D-Sorbitol → D-Fructose + H+ + NADH in the cytosol. D sorbitol dehydrogenase  D fructose producing (EC 1.1.1.15), encoded by YP_002412791.1.